Tryptophan metabolism in Escherichia coli BCE008 MS 13
Subsystem of AGORA2 Escherichia coli BCE008 MS 13, a genome-scale metabolic model of Escherichia coli BCE008 MS 13, version 2.01. It holds 18 reactions and 28 genes.

1. 5-Hydroxy-L-Tryptophan Decarboxy-Lyase (5HLTDL), EC 4.1.1.28
   5-hydroxy-L-tryptophan + H+ => CO2 + Serotonin  (cytosol)
   Genes: WP_001005586.1 or ECBCE008MS13_RS01630
   MetaNetX MNXR95078

2. 5-Hydroxykynurenamine Decarboxy-Lyase (5HXKYNDCL), EC 4.1.1.28
   5-hydroxykynurenine + H+ => 5-Hydroxykynurenamine + CO2  (cytosol)
   Genes: WP_001005586.1 or ECBCE008MS13_RS01630
   MetaNetX MNXR279

3. Acetyl Coenzyme A C-Acetyltransferase (ACACT1r), EC 2.3.1.9
   2 Acetyl-CoA <=> Acetoacetyl-CoA + CoA  (cytosol)
   Genes: (WP_001410657.1 or ECBCE008MS13_RS11360 or WP_000438729.1 or ECBCE008MS13_RS02225 or ECBCE008MS13_RS10795) or (ECBCE008MS13_RS11360 or ECBCE008MS13_RS10795 or ECBCE008MS13_RS02225 or ECBCE008MS13_RS07385 or WP_001410577.1 or WP_000656044.1)
   Rhea 21039; KEGG R00238; MetaNetX MNXR95194

4. anthranilate synthase (ANS), EC 4.1.3.27
   chorismate + L-glutamine => anthranilate + L-glutamate + H+ + Pyruvate  (cytosol)
   Genes: 1116471.3.1477_2_5.peg or 1116471.3.1478_1.peg
   MetaNetX MNXR32743

5. anthranilate phosphoribosyltransferase (ANPRT), EC 2.4.2.18
   anthranilate + 5-Phospho-alpha-D-ribose 1-diphosphate => Diphosphate + N-(5-Phospho-D-ribosyl)anthranilate  (cytosol)
   Genes: 1116471.3.1477_2_5.peg
   MetaNetX MNXR68365

6. phosphoribosylanthranilate isomerase (PRAI), EC 5.3.1.24
   N-(5-Phospho-D-ribosyl)anthranilate <=> 1-(2-Carboxyphenylamino)-1-deoxy-D-ribulose 5-phosphate  (cytosol)
   Genes: 1116471.3.1476_9_6.peg
   MetaNetX MNXR4422

7. indole-3-glycerol-phosphate synthase (IGPS), EC 4.1.1.48
   1-(2-Carboxyphenylamino)-1-deoxy-D-ribulose 5-phosphate + H+ => C-(3-Indolyl)-glycerol 3-phosphate + CO2 + H2O  (cytosol)
   Genes: 1116471.3.1476_9_6.peg
   MetaNetX MNXR3091

8. tryptophan synthase (indoleglycerol phosphate) (TRPS1), EC 4.2.1.20
   C-(3-Indolyl)-glycerol 3-phosphate + L-serine => Glyceraldehyde 3-phosphate + H2O + L-tryptophan  (cytosol)
   Genes: 1116471.3.1474_10.peg or 1116471.3.1475_11.peg
   MetaNetX MNXR7565

9. (1S,2R)-1-C-(indol-3-yl)glycerol 3-phosphate (TRPS3r), EC 4.2.1.20
   C-(3-Indolyl)-glycerol 3-phosphate <=> Glyceraldehyde 3-phosphate + Indole  (cytosol)
   Genes: (ECBCE008MS13_RS16790 and ECBCE008MS13_RS16795) or ECBCE008MS13_RS21185
   MetaNetX MNXR9546

10. tryptophan synthase (indole) (TRPS2), EC 4.2.1.122, 4.2.1.20
   Indole + L-serine => H2O + L-tryptophan  (cytosol)
   Genes: (ECBCE008MS13_RS16790 and ECBCE008MS13_RS16795) or ECBCE008MS13_RS21185

11. L-Tryptophan Decarboxy-Lyase (LTDCL), EC 4.1.1.28
   H+ + L-tryptophan => CO2 + Tryptamine  (cytosol)
   Genes: WP_001005586.1 or ECBCE008MS13_RS01630
   Rhea 30342; KEGG R00685; MetaNetX MNXR101250

12. Tryptophan 2-monooxygenase (L_TRPCOO), EC 1.13.12.3
   O2 + L-tryptophan => CO2 + H2O + Indole-3-acetamide  (cytosol)
   MetaNetX MNXR7538

13. Tryptophanase (L-tryptophan) irreversible (TRPAS2i)
   H2O + L-tryptophan => Indole + Ammonium + Pyruvate  (cytosol)

14. anthranilate synthase 2 (ANS2), EC 4.1.3.27
   chorismate + Ammonium => anthranilate + H2O + H+ + Pyruvate  (cytosol)
   Genes: (ECBCE008MS13_RS16780 and ECBCE008MS13_RS16775) or (WP_000052206.1 or ECBCE008MS13_RS21350)
   MetaNetX MNXR81688

15. 5-(2-Formylethyl)-4,6-dihydroxypicolinate: NADP+ Oxidoreductase (FEDHPNTOR)
   5-(beta-Formylethyl)-4,6-dihydroxypicolinate + H2O + NADP+ <=> 5-(beta-Carboxyethyl)-4,6-dihydroxypicolinate + 2 H+ + NADPH  (cytosol)
   Genes: ECBCE008MS13_RS04545 or WP_001410637.1 or WP_000799956.1

16. 5-(2-Formylethyl)-4,6-dihydroxypicolinate: NAD+ Oxidoreductase (FEDHPOR)
   5-(beta-Formylethyl)-4,6-dihydroxypicolinate + H2O + NAD+ <=> 5-(beta-Carboxyethyl)-4,6-dihydroxypicolinate + 2 H+ + NADH  (cytosol)
   Genes: WP_001410637.1 or ECBCE008MS13_RS04545 or WP_000799956.1

17. Catalase (HMR_4227), EC 1.11.1.6
   2 3-hydroxyanthranilate + 4 O2 => Cinnavalininate + 2 Hydrogen peroxide + 4 H+ + 2 superoxide  (cytosol)
   Genes: ECBCE008MS13_RS01705 or ECBCE008MS13_RS13895
   KEGG R02670

18. Picolinic Acid Decarboxylase (PCLAD), EC 4.1.1.45
   cis,cis-2-amino-3-(3-oxoprop-1-enyl)but-2-enedioate + H+ => 2-aminomuconate 6-semialdehyde(1-) + CO2  (cytosol)
   Genes: WP_001298201.1
   Rhea 16560; KEGG R04323; MetaNetX MNXR102410